One subsystem of Model Exported from COBRA Toolbox (emilpaulitz/PCM), a genome-scale metabolic model of an organism or community that the file does not name: 152 reactions and 2 genes (part 2 of 2).

78. phytyl ester synthase, EC 2.3.1.-
   [FA0705] CoA 16:1(7Z) [cis-hexadec-7-enoyl-CoA] [chloroplastMembrane] + [GL0201] DG(18:2(9Z,12Z)/16:2(7Z,10Z)), prokaryotic [chloroplastMembrane] → Coenzyme A [chloroplast] + [GL0301] TG(16:1(7Z)_16:2(7Z,10Z)_18:2(9Z,12Z)) [plastoglobuli]
   Genes: ATTul_0_1G50010 or ATTul_0_3G35710

79. phytyl ester synthase, EC 2.3.1.-
   [FA0705] CoA 16:1(7Z) [cis-hexadec-7-enoyl-CoA] [chloroplastMembrane] + [GL0201] DG(18:2(9Z,12Z)/16:3(7Z,10Z,13Z)), prokaryotic [chloroplastMembrane] → Coenzyme A [chloroplast] + [GL0301] TG(16:1(7Z)_16:3(7Z,10Z,13Z)_18:2(9Z,12Z)) [plastoglobuli]
   Genes: ATTul_0_1G50010 or ATTul_0_3G35710

80. phytyl ester synthase, EC 2.3.1.-
   [FA0705] CoA 16:1(7Z) [cis-hexadec-7-enoyl-CoA] [chloroplastMembrane] + [GL0201] DG(18:3(9Z,12Z,15Z)/16:2(7Z,10Z)), prokaryotic [chloroplastMembrane] → Coenzyme A [chloroplast] + [GL0301] TG(16:1(7Z)_16:2(7Z,10Z)_18:3(9Z,12Z,15Z)) [plastoglobuli]
   Genes: ATTul_0_1G50010 or ATTul_0_3G35710

81. phytyl ester synthase, EC 2.3.1.-
   [FA0705] CoA 16:1(7Z) [cis-hexadec-7-enoyl-CoA] [chloroplastMembrane] + [GL0201] DG(18:3(9Z,12Z,15Z)/16:3(7Z,10Z,13Z)), prokaryotic [chloroplastMembrane] → Coenzyme A [chloroplast] + [GL0301] TG(18:3(9Z,12Z,15Z)/16:3(7Z,10Z,13Z)/16:1(7Z)) [plastoglobuli]
   Genes: ATTul_0_1G50010 or ATTul_0_3G35710

82. phytyl ester synthase, EC 2.3.1.-
   [FA0705] CoA 16:1(7Z) [cis-hexadec-7-enoyl-CoA] [chloroplastMembrane] + [GL0201] DG(18:1(9Z)_18:2(9Z,12Z)) [chloroplastMembrane] → Coenzyme A [chloroplast] + [GL0301] TG(16:1(7Z)_18:1(9Z)_18:2(9Z,12Z)) [plastoglobuli]
   Genes: ATTul_0_1G50010 or ATTul_0_3G35710

83. phytyl ester synthase, EC 2.3.1.-
   [FA0705] CoA 16:1(7Z) [cis-hexadec-7-enoyl-CoA] [chloroplastMembrane] + [GL0201] DG(18:2(9Z,12Z)/18:2(9Z,12Z)) [chloroplastMembrane] → Coenzyme A [chloroplast] + [GL0301] TG(16:1(7Z)_18:2(9Z,12Z)_18:2(9Z,12Z)) [plastoglobuli]
   Genes: ATTul_0_1G50010 or ATTul_0_3G35710

84. phytyl ester synthase, EC 2.3.1.-
   [FA0705] CoA 16:1(7Z) [cis-hexadec-7-enoyl-CoA] [chloroplastMembrane] + [GL0201] DG(18:2(9Z,12Z)_18:3(9Z,12Z,15Z)) [chloroplastMembrane] → Coenzyme A [chloroplast] + [GL0301] TG(16:1(7Z)_18:2(9Z,12Z)_18:3(9Z,12Z,15Z)) [plastoglobuli]
   Genes: ATTul_0_1G50010 or ATTul_0_3G35710

85. phytyl ester synthase, EC 2.3.1.-
   [FA0705] CoA 16:1(7Z) [cis-hexadec-7-enoyl-CoA] [chloroplastMembrane] + [GL0201] DG(18:3(9Z,12Z,15Z)/18:3(9Z,12Z,15Z)) [chloroplastMembrane] → Coenzyme A [chloroplast] + [GL0301] TG(18:3(9Z,12Z,15Z)/18:3(9Z,12Z,15Z)/16:1(7Z)) [plastoglobuli]
   Genes: ATTul_0_1G50010 or ATTul_0_3G35710

86. phytyl ester synthase, EC 2.3.1.-
   [FA0705] CoA 16:2(7Z,10Z) [(7Z,10Z)-Hexadecadienoyl-CoA] [chloroplastMembrane] + [GL0201] DG(16:0/16:0) [chloroplastMembrane] → Coenzyme A [chloroplast] + [GL0301] TG(16:0/16:0/16:2(7Z,10Z)) [plastoglobuli]
   Genes: ATTul_0_1G50010 or ATTul_0_3G35710

87. phytyl ester synthase, EC 2.3.1.-
   [FA0706] 16:0-acp [Hexadecanoyl-[acyl-carrier-protein]] [chloroplast] + [GL0201] DG(16:1(7Z)_16:2(7Z,10Z)) [chloroplastMembrane] → holo-[acyl-carrier-protein] [chloroplast] + [GL0301] TG(16:0_16:1(7Z)_16:2(7Z,10Z)) [plastoglobuli]
   Genes: ATTul_0_1G50010 or ATTul_0_3G35710

88. phytyl ester synthase, EC 2.3.1.-
   [FA0705] CoA 16:2(7Z,10Z) [(7Z,10Z)-Hexadecadienoyl-CoA] [chloroplastMembrane] + [GL0201] DG(16:1(7Z)_16:0) [chloroplastMembrane] → Coenzyme A [chloroplast] + [GL0301] TG(16:0_16:1(7Z)_16:2(7Z,10Z)) [plastoglobuli]
   Genes: ATTul_0_1G50010 or ATTul_0_3G35710

89. phytyl ester synthase, EC 2.3.1.-
   [FA0705] CoA 16:2(7Z,10Z) [(7Z,10Z)-Hexadecadienoyl-CoA] [chloroplastMembrane] + [GL0201] DG(16:1(7Z)/16:1(7Z)) [chloroplastMembrane] → Coenzyme A [chloroplast] + [GL0301] TG(16:1(7Z)_16:1(7Z)_16:2(7Z,10Z)) [plastoglobuli]
   Genes: ATTul_0_1G50010 or ATTul_0_3G35710

90. phytyl ester synthase, EC 2.3.1.-
   [FA0705] CoA 16:2(7Z,10Z) [(7Z,10Z)-Hexadecadienoyl-CoA] [chloroplastMembrane] + [GL0201] DG(16:1(7Z)_16:2(7Z,10Z)) [chloroplastMembrane] → Coenzyme A [chloroplast] + [GL0301] TG(16:1(7Z)_16:2(7Z,10Z)_16:2(7Z,10Z)) [plastoglobuli]
   Genes: ATTul_0_1G50010 or ATTul_0_3G35710

91. phytyl ester synthase, EC 2.3.1.-
   [FA0705] CoA 16:2(7Z,10Z) [(7Z,10Z)-Hexadecadienoyl-CoA] [chloroplastMembrane] + [GL0201] DG(16:2(7Z,10Z)/16:2(7Z,10Z)) [chloroplastMembrane] → Coenzyme A [chloroplast] + [GL0301] TG(16:2(7Z,10Z)/16:2(7Z,10Z)/16:2(7Z,10Z)) [plastoglobuli]
   Genes: ATTul_0_1G50010 or ATTul_0_3G35710

92. phytyl ester synthase, EC 2.3.1.-
   [FA0705] CoA 16:2(7Z,10Z) [(7Z,10Z)-Hexadecadienoyl-CoA] [chloroplastMembrane] + [GL0201] DG(16:2(7Z,10Z)/16:3(7Z,10Z,13Z)) [chloroplastMembrane] → Coenzyme A [chloroplast] + [GL0301] TG(16:2(7Z,10Z)_16:2(7Z,10Z)_16:3(7Z,10Z,13Z)) [plastoglobuli]
   Genes: ATTul_0_1G50010 or ATTul_0_3G35710

93. phytyl ester synthase, EC 2.3.1.-
   [FA0705] CoA 16:2(7Z,10Z) [(7Z,10Z)-Hexadecadienoyl-CoA] [chloroplastMembrane] + [GL0201] DG(18:1(9Z)/16:0), prokaryotic [chloroplastMembrane] → Coenzyme A [chloroplast] + [GL0301] TG(16:0_16:2(7Z,10Z)_18:1(9Z)) [plastoglobuli]
   Genes: ATTul_0_1G50010 or ATTul_0_3G35710

94. phytyl ester synthase, EC 2.3.1.-
   [FA0705] CoA 16:2(7Z,10Z) [(7Z,10Z)-Hexadecadienoyl-CoA] [chloroplastMembrane] + [GL0201] DG(18:1(9Z)/16:1(7Z)), prokaryotic [chloroplastMembrane] → Coenzyme A [chloroplast] + [GL0301] TG(16:1(7Z)_16:2(7Z,10Z)_18:1(9Z)) [plastoglobuli]
   Genes: ATTul_0_1G50010 or ATTul_0_3G35710

95. phytyl ester synthase, EC 2.3.1.-
   [FA0705] CoA 16:2(7Z,10Z) [(7Z,10Z)-Hexadecadienoyl-CoA] [chloroplastMembrane] + [GL0201] DG(16:0/18:3(9Z,12Z,15Z)), eukaryotic [chloroplastMembrane] → Coenzyme A [chloroplast] + [GL0301] TG(16:0_16:2(7Z,10Z)_18:3(9Z,12Z,15Z)) [plastoglobuli]
   Genes: ATTul_0_1G50010 or ATTul_0_3G35710

96. phytyl ester synthase, EC 2.3.1.-
   [FA0705] CoA 16:2(7Z,10Z) [(7Z,10Z)-Hexadecadienoyl-CoA] [chloroplastMembrane] + [GL0201] DG(18:1(9Z)/16:2(7Z,10Z)), prokaryotic [chloroplastMembrane] → Coenzyme A [chloroplast] + [GL0301] TG(16:2(7Z,10Z)_16:2(7Z,10Z)_18:1(9Z)) [plastoglobuli]
   Genes: ATTul_0_1G50010 or ATTul_0_3G35710

97. phytyl ester synthase, EC 2.3.1.-
   [FA0705] CoA 16:2(7Z,10Z) [(7Z,10Z)-Hexadecadienoyl-CoA] [chloroplastMembrane] + [GL0201] DG(18:2(9Z,12Z)/16:1(7Z)), prokaryotic [chloroplastMembrane] → Coenzyme A [chloroplast] + [GL0301] TG(16:1(7Z)_16:2(7Z,10Z)_18:2(9Z,12Z)) [plastoglobuli]
   Genes: ATTul_0_1G50010 or ATTul_0_3G35710

98. phytyl ester synthase, EC 2.3.1.-
   [FA0706] 16:0-acp [Hexadecanoyl-[acyl-carrier-protein]] [chloroplast] + [GL0201] DG(16:2(7Z,10Z)/16:2(7Z,10Z)) [chloroplastMembrane] → holo-[acyl-carrier-protein] [chloroplast] + [GL0301] TG(16:2(7Z,10Z)/16:2(7Z,10Z)/16:0) [plastoglobuli]
   Genes: ATTul_0_1G50010 or ATTul_0_3G35710

99. phytyl ester synthase, EC 2.3.1.-
   [FA0705] CoA 16:2(7Z,10Z) [(7Z,10Z)-Hexadecadienoyl-CoA] [chloroplastMembrane] + [GL0201] DG(18:2(9Z,12Z)/16:2(7Z,10Z)), prokaryotic [chloroplastMembrane] → Coenzyme A [chloroplast] + [GL0301] TG(16:2(7Z,10Z)_16:2(7Z,10Z)_18:2(9Z,12Z)) [plastoglobuli]
   Genes: ATTul_0_1G50010 or ATTul_0_3G35710

100. phytyl ester synthase, EC 2.3.1.-
   [FA0705] CoA 16:2(7Z,10Z) [(7Z,10Z)-Hexadecadienoyl-CoA] [chloroplastMembrane] + [GL0201] DG(18:2(9Z,12Z)/16:3(7Z,10Z,13Z)), prokaryotic [chloroplastMembrane] → Coenzyme A [chloroplast] + [GL0301] TG(16:2(7Z,10Z)_16:3(7Z,10Z,13Z)_18:2(9Z,12Z)) [plastoglobuli]
   Genes: ATTul_0_1G50010 or ATTul_0_3G35710

101. phytyl ester synthase, EC 2.3.1.-
   [FA0705] CoA 16:2(7Z,10Z) [(7Z,10Z)-Hexadecadienoyl-CoA] [chloroplastMembrane] + [GL0201] DG(18:3(9Z,12Z,15Z)/16:2(7Z,10Z)), prokaryotic [chloroplastMembrane] → Coenzyme A [chloroplast] + [GL0301] TG(16:2(7Z,10Z)_16:2(7Z,10Z)_18:3(9Z,12Z,15Z)) [plastoglobuli]
   Genes: ATTul_0_1G50010 or ATTul_0_3G35710

102. phytyl ester synthase, EC 2.3.1.-
   [FA0705] CoA 16:2(7Z,10Z) [(7Z,10Z)-Hexadecadienoyl-CoA] [chloroplastMembrane] + [GL0201] DG(18:3(9Z,12Z,15Z)/16:3(7Z,10Z,13Z)), prokaryotic [chloroplastMembrane] → Coenzyme A [chloroplast] + [GL0301] TG(16:2(7Z,10Z)_16:3(7Z,10Z,13Z)_18:3(9Z,12Z,15Z)) [plastoglobuli]
   Genes: ATTul_0_1G50010 or ATTul_0_3G35710

103. phytyl ester synthase, EC 2.3.1.-
   [FA0705] CoA 16:2(7Z,10Z) [(7Z,10Z)-Hexadecadienoyl-CoA] [chloroplastMembrane] + [GL0201] DG(18:1(9Z)_18:2(9Z,12Z)) [chloroplastMembrane] → Coenzyme A [chloroplast] + [GL0301] TG(16:2(7Z,10Z)_18:1(9Z)_18:2(9Z,12Z)) [plastoglobuli]
   Genes: ATTul_0_1G50010 or ATTul_0_3G35710

104. phytyl ester synthase, EC 2.3.1.-
   [FA0705] CoA 16:2(7Z,10Z) [(7Z,10Z)-Hexadecadienoyl-CoA] [chloroplastMembrane] + [GL0201] DG(18:2(9Z,12Z)/18:2(9Z,12Z)) [chloroplastMembrane] → Coenzyme A [chloroplast] + [GL0301] TG(16:2(7Z,10Z)_18:2(9Z,12Z)_18:2(9Z,12Z)) [plastoglobuli]
   Genes: ATTul_0_1G50010 or ATTul_0_3G35710

105. phytyl ester synthase, EC 2.3.1.-
   [FA0705] CoA 16:2(7Z,10Z) [(7Z,10Z)-Hexadecadienoyl-CoA] [chloroplastMembrane] + [GL0201] DG(18:2(9Z,12Z)_18:3(9Z,12Z,15Z)) [chloroplastMembrane] → Coenzyme A [chloroplast] + [GL0301] TG(16:2(7Z,10Z)_18:2(9Z,12Z)_18:3(9Z,12Z,15Z)) [plastoglobuli]
   Genes: ATTul_0_1G50010 or ATTul_0_3G35710

106. phytyl ester synthase, EC 2.3.1.-
   [FA0705] CoA 16:2(7Z,10Z) [(7Z,10Z)-Hexadecadienoyl-CoA] [chloroplastMembrane] + [GL0201] DG(18:3(9Z,12Z,15Z)/18:3(9Z,12Z,15Z)) [chloroplastMembrane] → Coenzyme A [chloroplast] + [GL0301] TG(16:2(7Z,10Z)_18:3(9Z,12Z,15Z)_18:3(9Z,12Z,15Z)) [plastoglobuli]
   Genes: ATTul_0_1G50010 or ATTul_0_3G35710

107. phytyl ester synthase, EC 2.3.1.-
   [FA0705] CoA 16:3(7Z,10Z,13Z) [(7Z,10Z,13Z)-Hexadecatrienoyl-CoA] [chloroplastMembrane] + [GL0201] DG(16:0/16:0) [chloroplastMembrane] → Coenzyme A [chloroplast] + [GL0301] TG(16:0/16:0/16:3(7Z,10Z,13Z)) [plastoglobuli]
   Genes: ATTul_0_1G50010 or ATTul_0_3G35710

108. phytyl ester synthase, EC 2.3.1.-
   [FA0705] CoA 16:3(7Z,10Z,13Z) [(7Z,10Z,13Z)-Hexadecatrienoyl-CoA] [chloroplastMembrane] + [GL0201] DG(16:1(7Z)_16:0) [chloroplastMembrane] → Coenzyme A [chloroplast] + [GL0301] TG(16:1(7Z)/16:0/16:3(7Z,10Z,13Z)) [plastoglobuli]
   Genes: ATTul_0_1G50010 or ATTul_0_3G35710

109. phytyl ester synthase, EC 2.3.1.-
   [FA0706] 16:0-acp [Hexadecanoyl-[acyl-carrier-protein]] [chloroplast] + [GL0201] DG(16:2(7Z,10Z)/16:3(7Z,10Z,13Z)) [chloroplastMembrane] → holo-[acyl-carrier-protein] [chloroplast] + [GL0301] TG(16:2(7Z,10Z)/16:3(7Z,10Z,13Z)/16:0) [plastoglobuli]
   Genes: ATTul_0_1G50010 or ATTul_0_3G35710

110. phytyl ester synthase, EC 2.3.1.-
   [FA0705] CoA 16:3(7Z,10Z,13Z) [(7Z,10Z,13Z)-Hexadecatrienoyl-CoA] [chloroplastMembrane] + [GL0201] DG(16:1(7Z)/16:1(7Z)) [chloroplastMembrane] → Coenzyme A [chloroplast] + [GL0301] TG(16:1(7Z)/16:1(7Z)/16:3(7Z,10Z,13Z)) [plastoglobuli]
   Genes: ATTul_0_1G50010 or ATTul_0_3G35710

111. phytyl ester synthase, EC 2.3.1.-
   [FA0705] CoA 16:3(7Z,10Z,13Z) [(7Z,10Z,13Z)-Hexadecatrienoyl-CoA] [chloroplastMembrane] + [GL0201] DG(16:1(7Z)_16:2(7Z,10Z)) [chloroplastMembrane] → Coenzyme A [chloroplast] + [GL0301] TG(16:1(7Z)_16:2(7Z,10Z)_16:3(7Z,10Z,13Z)) [plastoglobuli]
   Genes: ATTul_0_1G50010 or ATTul_0_3G35710

112. phytyl ester synthase, EC 2.3.1.-
   [FA0705] CoA 16:3(7Z,10Z,13Z) [(7Z,10Z,13Z)-Hexadecatrienoyl-CoA] [chloroplastMembrane] + [GL0201] DG(16:2(7Z,10Z)/16:2(7Z,10Z)) [chloroplastMembrane] → Coenzyme A [chloroplast] + [GL0301] TG(16:2(7Z,10Z)_16:2(7Z,10Z)_16:3(7Z,10Z,13Z)) [plastoglobuli]
   Genes: ATTul_0_1G50010 or ATTul_0_3G35710

113. phytyl ester synthase, EC 2.3.1.-
   [FA0705] CoA 16:3(7Z,10Z,13Z) [(7Z,10Z,13Z)-Hexadecatrienoyl-CoA] [chloroplastMembrane] + [GL0201] DG(16:2(7Z,10Z)/16:3(7Z,10Z,13Z)) [chloroplastMembrane] → Coenzyme A [chloroplast] + [GL0301] TG(16:2(7Z,10Z)/16:3(7Z,10Z,13Z)/16:3(7Z,10Z,13Z)) [plastoglobuli]
   Genes: ATTul_0_1G50010 or ATTul_0_3G35710

114. phytyl ester synthase, EC 2.3.1.-
   [FA0705] CoA 16:3(7Z,10Z,13Z) [(7Z,10Z,13Z)-Hexadecatrienoyl-CoA] [chloroplastMembrane] + [GL0201] DG(18:1(9Z)/16:0), prokaryotic [chloroplastMembrane] → Coenzyme A [chloroplast] + [GL0301] TG(18:1(9Z)/16:0/16:3(7Z,10Z,13Z)) [plastoglobuli]
   Genes: ATTul_0_1G50010 or ATTul_0_3G35710

115. phytyl ester synthase, EC 2.3.1.-
   [FA0705] CoA 16:3(7Z,10Z,13Z) [(7Z,10Z,13Z)-Hexadecatrienoyl-CoA] [chloroplastMembrane] + [GL0201] DG(18:1(9Z)/16:1(7Z)), prokaryotic [chloroplastMembrane] → Coenzyme A [chloroplast] + [GL0301] TG(18:1(9Z)/16:1(7Z)/16:3(7Z,10Z,13Z)) [plastoglobuli]
   Genes: ATTul_0_1G50010 or ATTul_0_3G35710

116. phytyl ester synthase, EC 2.3.1.-
   [FA0705] CoA 16:3(7Z,10Z,13Z) [(7Z,10Z,13Z)-Hexadecatrienoyl-CoA] [chloroplastMembrane] + [GL0201] DG(16:0/18:3(9Z,12Z,15Z)), eukaryotic [chloroplastMembrane] → Coenzyme A [chloroplast] + [GL0301] TG(16:0_16:3(7Z,10Z,13Z)_18:3(9Z,12Z,15Z)) [plastoglobuli]
   Genes: ATTul_0_1G50010 or ATTul_0_3G35710

117. phytyl ester synthase, EC 2.3.1.-
   [FA0705] CoA 16:3(7Z,10Z,13Z) [(7Z,10Z,13Z)-Hexadecatrienoyl-CoA] [chloroplastMembrane] + [GL0201] DG(18:1(9Z)/16:2(7Z,10Z)), prokaryotic [chloroplastMembrane] → Coenzyme A [chloroplast] + [GL0301] TG(16:2(7Z,10Z)_16:3(7Z,10Z,13Z)_18:1(9Z)) [plastoglobuli]
   Genes: ATTul_0_1G50010 or ATTul_0_3G35710

118. phytyl ester synthase, EC 2.3.1.-
   [FA0705] CoA 16:3(7Z,10Z,13Z) [(7Z,10Z,13Z)-Hexadecatrienoyl-CoA] [chloroplastMembrane] + [GL0201] DG(18:2(9Z,12Z)/16:1(7Z)), prokaryotic [chloroplastMembrane] → Coenzyme A [chloroplast] + [GL0301] TG(16:1(7Z)_16:3(7Z,10Z,13Z)_18:2(9Z,12Z)) [plastoglobuli]
   Genes: ATTul_0_1G50010 or ATTul_0_3G35710

119. phytyl ester synthase, EC 2.3.1.-
   [FA0705] CoA 16:3(7Z,10Z,13Z) [(7Z,10Z,13Z)-Hexadecatrienoyl-CoA] [chloroplastMembrane] + [GL0201] DG(18:2(9Z,12Z)/16:2(7Z,10Z)), prokaryotic [chloroplastMembrane] → Coenzyme A [chloroplast] + [GL0301] TG(16:2(7Z,10Z)_16:3(7Z,10Z,13Z)_18:2(9Z,12Z)) [plastoglobuli]
   Genes: ATTul_0_1G50010 or ATTul_0_3G35710

120. phytyl ester synthase, EC 2.3.1.-
   [FA0706] 16:0-acp [Hexadecanoyl-[acyl-carrier-protein]] [chloroplast] + [GL0201] DG(18:1(9Z)/16:0), prokaryotic [chloroplastMembrane] → holo-[acyl-carrier-protein] [chloroplast] + [GL0301] TG(16:0_16:0_18:1(9Z)) [plastoglobuli]
   Genes: ATTul_0_1G50010 or ATTul_0_3G35710

121. phytyl ester synthase, EC 2.3.1.-
   [FA0705] CoA 16:3(7Z,10Z,13Z) [(7Z,10Z,13Z)-Hexadecatrienoyl-CoA] [chloroplastMembrane] + [GL0201] DG(18:2(9Z,12Z)/16:3(7Z,10Z,13Z)), prokaryotic [chloroplastMembrane] → Coenzyme A [chloroplast] + [GL0301] TG(18:2(9Z,12Z)/16:3(7Z,10Z,13Z)/16:3(7Z,10Z,13Z)) [plastoglobuli]
   Genes: ATTul_0_1G50010 or ATTul_0_3G35710

122. phytyl ester synthase, EC 2.3.1.-
   [FA0705] CoA 16:3(7Z,10Z,13Z) [(7Z,10Z,13Z)-Hexadecatrienoyl-CoA] [chloroplastMembrane] + [GL0201] DG(18:3(9Z,12Z,15Z)/16:2(7Z,10Z)), prokaryotic [chloroplastMembrane] → Coenzyme A [chloroplast] + [GL0301] TG(16:2(7Z,10Z)_16:3(7Z,10Z,13Z)_18:3(9Z,12Z,15Z)) [plastoglobuli]
   Genes: ATTul_0_1G50010 or ATTul_0_3G35710

123. phytyl ester synthase, EC 2.3.1.-
   [FA0705] CoA 16:3(7Z,10Z,13Z) [(7Z,10Z,13Z)-Hexadecatrienoyl-CoA] [chloroplastMembrane] + [GL0201] DG(18:3(9Z,12Z,15Z)/16:3(7Z,10Z,13Z)), prokaryotic [chloroplastMembrane] → Coenzyme A [chloroplast] + [GL0301] TG(18:3(9Z,12Z,15Z)/16:3(7Z,10Z,13Z)/16:3(7Z,10Z,13Z)) [plastoglobuli]
   Genes: ATTul_0_1G50010 or ATTul_0_3G35710

124. phytyl ester synthase, EC 2.3.1.-
   [FA0705] CoA 16:3(7Z,10Z,13Z) [(7Z,10Z,13Z)-Hexadecatrienoyl-CoA] [chloroplastMembrane] + [GL0201] DG(18:1(9Z)_18:2(9Z,12Z)) [chloroplastMembrane] → Coenzyme A [chloroplast] + [GL0301] TG(16:3(7Z,10Z,13Z)_18:1(9Z)_18:2(9Z,12Z)) [plastoglobuli]
   Genes: ATTul_0_1G50010 or ATTul_0_3G35710

125. phytyl ester synthase, EC 2.3.1.-
   [FA0705] CoA 16:3(7Z,10Z,13Z) [(7Z,10Z,13Z)-Hexadecatrienoyl-CoA] [chloroplastMembrane] + [GL0201] DG(18:2(9Z,12Z)/18:2(9Z,12Z)) [chloroplastMembrane] → Coenzyme A [chloroplast] + [GL0301] TG(16:3(7Z,10Z,13Z)_18:2(9Z,12Z)_18:2(9Z,12Z)) [plastoglobuli]
   Genes: ATTul_0_1G50010 or ATTul_0_3G35710

126. phytyl ester synthase, EC 2.3.1.-
   [FA0705] CoA 16:3(7Z,10Z,13Z) [(7Z,10Z,13Z)-Hexadecatrienoyl-CoA] [chloroplastMembrane] + [GL0201] DG(18:2(9Z,12Z)_18:3(9Z,12Z,15Z)) [chloroplastMembrane] → Coenzyme A [chloroplast] + [GL0301] TG(16:3(7Z,10Z,13Z)_18:2(9Z,12Z)_18:3(9Z,12Z,15Z)) [plastoglobuli]
   Genes: ATTul_0_1G50010 or ATTul_0_3G35710

127. phytyl ester synthase, EC 2.3.1.-
   [FA0705] CoA 16:3(7Z,10Z,13Z) [(7Z,10Z,13Z)-Hexadecatrienoyl-CoA] [chloroplastMembrane] + [GL0201] DG(18:3(9Z,12Z,15Z)/18:3(9Z,12Z,15Z)) [chloroplastMembrane] → Coenzyme A [chloroplast] + [GL0301] TG(16:3(7Z,10Z,13Z)_18:3(9Z,12Z,15Z)_18:3(9Z,12Z,15Z)) [plastoglobuli]
   Genes: ATTul_0_1G50010 or ATTul_0_3G35710

128. phytyl ester synthase, EC 2.3.1.-
   [FA0706] 18:0-acp [Stearoyl-(acyl-carrier-protein)] [chloroplast] + [GL0201] DG(16:0/16:0) [chloroplastMembrane] → holo-[acyl-carrier-protein] [chloroplast] + [GL0301] TG(16:0/16:0/18:0) [plastoglobuli]
   Genes: ATTul_0_1G50010 or ATTul_0_3G35710

129. phytyl ester synthase, EC 2.3.1.-
   [FA0706] 18:0-acp [Stearoyl-(acyl-carrier-protein)] [chloroplast] + [GL0201] DG(16:1(7Z)_16:0) [chloroplastMembrane] → holo-[acyl-carrier-protein] [chloroplast] + [GL0301] TG(16:1(7Z)/16:0/18:0) [plastoglobuli]
   Genes: ATTul_0_1G50010 or ATTul_0_3G35710

130. phytyl ester synthase, EC 2.3.1.-
   [FA0706] 18:0-acp [Stearoyl-(acyl-carrier-protein)] [chloroplast] + [GL0201] DG(16:1(7Z)/16:1(7Z)) [chloroplastMembrane] → holo-[acyl-carrier-protein] [chloroplast] + [GL0301] TG(16:1(7Z)/16:1(7Z)/18:0) [plastoglobuli]
   Genes: ATTul_0_1G50010 or ATTul_0_3G35710

131. phytyl ester synthase, EC 2.3.1.-
   [FA0706] 16:0-acp [Hexadecanoyl-[acyl-carrier-protein]] [chloroplast] + [GL0201] DG(18:1(9Z)/16:1(7Z)), prokaryotic [chloroplastMembrane] → holo-[acyl-carrier-protein] [chloroplast] + [GL0301] TG(16:0_16:1(7Z)_18:1(9Z)) [plastoglobuli]
   Genes: ATTul_0_1G50010 or ATTul_0_3G35710

132. phytyl ester synthase, EC 2.3.1.-
   [FA0706] 18:0-acp [Stearoyl-(acyl-carrier-protein)] [chloroplast] + [GL0201] DG(16:1(7Z)_16:2(7Z,10Z)) [chloroplastMembrane] → holo-[acyl-carrier-protein] [chloroplast] + [GL0301] TG(16:1(7Z)/16:2(7Z,10Z)/18:0) [plastoglobuli]
   Genes: ATTul_0_1G50010 or ATTul_0_3G35710

133. phytyl ester synthase, EC 2.3.1.-
   [FA0706] 18:0-acp [Stearoyl-(acyl-carrier-protein)] [chloroplast] + [GL0201] DG(16:2(7Z,10Z)/16:2(7Z,10Z)) [chloroplastMembrane] → holo-[acyl-carrier-protein] [chloroplast] + [GL0301] TG(16:2(7Z,10Z)/16:2(7Z,10Z)/18:0) [plastoglobuli]
   Genes: ATTul_0_1G50010 or ATTul_0_3G35710

134. phytyl ester synthase, EC 2.3.1.-
   [FA0706] 18:0-acp [Stearoyl-(acyl-carrier-protein)] [chloroplast] + [GL0201] DG(16:2(7Z,10Z)/16:3(7Z,10Z,13Z)) [chloroplastMembrane] → holo-[acyl-carrier-protein] [chloroplast] + [GL0301] TG(16:2(7Z,10Z)/16:3(7Z,10Z,13Z)/18:0) [plastoglobuli]
   Genes: ATTul_0_1G50010 or ATTul_0_3G35710

135. phytyl ester synthase, EC 2.3.1.-
   [FA0706] 18:0-acp [Stearoyl-(acyl-carrier-protein)] [chloroplast] + [GL0201] DG(18:1(9Z)/16:0), prokaryotic [chloroplastMembrane] → holo-[acyl-carrier-protein] [chloroplast] + [GL0301] TG(18:1(9Z)/16:0/18:0) [plastoglobuli]
   Genes: ATTul_0_1G50010 or ATTul_0_3G35710

136. phytyl ester synthase, EC 2.3.1.-
   [FA0706] 18:0-acp [Stearoyl-(acyl-carrier-protein)] [chloroplast] + [GL0201] DG(18:1(9Z)/16:1(7Z)), prokaryotic [chloroplastMembrane] → holo-[acyl-carrier-protein] [chloroplast] + [GL0301] TG(18:1(9Z)/16:1(7Z)/18:0) [plastoglobuli]
   Genes: ATTul_0_1G50010 or ATTul_0_3G35710

137. phytyl ester synthase, EC 2.3.1.-
   [FA0706] 18:0-acp [Stearoyl-(acyl-carrier-protein)] [chloroplast] + [GL0201] DG(16:0/18:3(9Z,12Z,15Z)), eukaryotic [chloroplastMembrane] → holo-[acyl-carrier-protein] [chloroplast] + [GL0301] TG(16:0/18:3(9Z,12Z,15Z)/18:0) [plastoglobuli]
   Genes: ATTul_0_1G50010 or ATTul_0_3G35710

138. phytyl ester synthase, EC 2.3.1.-
   [FA0706] 18:0-acp [Stearoyl-(acyl-carrier-protein)] [chloroplast] + [GL0201] DG(18:1(9Z)/16:2(7Z,10Z)), prokaryotic [chloroplastMembrane] → holo-[acyl-carrier-protein] [chloroplast] + [GL0301] TG(18:1(9Z)/16:2(7Z,10Z)/18:0) [plastoglobuli]
   Genes: ATTul_0_1G50010 or ATTul_0_3G35710

139. phytyl ester synthase, EC 2.3.1.-
   [FA0706] 18:0-acp [Stearoyl-(acyl-carrier-protein)] [chloroplast] + [GL0201] DG(18:2(9Z,12Z)/16:1(7Z)), prokaryotic [chloroplastMembrane] → holo-[acyl-carrier-protein] [chloroplast] + [GL0301] TG(18:2(9Z,12Z)/16:1(7Z)/18:0) [plastoglobuli]
   Genes: ATTul_0_1G50010 or ATTul_0_3G35710

140. phytyl ester synthase, EC 2.3.1.-
   [FA0706] 18:0-acp [Stearoyl-(acyl-carrier-protein)] [chloroplast] + [GL0201] DG(18:2(9Z,12Z)/16:2(7Z,10Z)), prokaryotic [chloroplastMembrane] → holo-[acyl-carrier-protein] [chloroplast] + [GL0301] TG(18:2(9Z,12Z)/16:2(7Z,10Z)/18:0) [plastoglobuli]
   Genes: ATTul_0_1G50010 or ATTul_0_3G35710

141. phytyl ester synthase, EC 2.3.1.-
   [FA0706] 18:0-acp [Stearoyl-(acyl-carrier-protein)] [chloroplast] + [GL0201] DG(18:2(9Z,12Z)/16:3(7Z,10Z,13Z)), prokaryotic [chloroplastMembrane] → holo-[acyl-carrier-protein] [chloroplast] + [GL0301] TG(18:2(9Z,12Z)/16:3(7Z,10Z,13Z)/18:0) [plastoglobuli]
   Genes: ATTul_0_1G50010 or ATTul_0_3G35710

142. phytyl ester synthase, EC 2.3.1.-
   [FA0706] 16:0-acp [Hexadecanoyl-[acyl-carrier-protein]] [chloroplast] + [GL0201] DG(16:0/18:3(9Z,12Z,15Z)), eukaryotic [chloroplastMembrane] → holo-[acyl-carrier-protein] [chloroplast] + [GL0301] TG(16:0_16:0_18:3(9Z,12Z,15Z)) [plastoglobuli]
   Genes: ATTul_0_1G50010 or ATTul_0_3G35710

143. phytyl ester synthase, EC 2.3.1.-
   [FA0706] 18:0-acp [Stearoyl-(acyl-carrier-protein)] [chloroplast] + [GL0201] DG(18:3(9Z,12Z,15Z)/16:2(7Z,10Z)), prokaryotic [chloroplastMembrane] → holo-[acyl-carrier-protein] [chloroplast] + [GL0301] TG(18:3(9Z,12Z,15Z)/16:2(7Z,10Z)/18:0) [plastoglobuli]
   Genes: ATTul_0_1G50010 or ATTul_0_3G35710

144. phytyl ester synthase, EC 2.3.1.-
   [FA0706] 18:0-acp [Stearoyl-(acyl-carrier-protein)] [chloroplast] + [GL0201] DG(18:3(9Z,12Z,15Z)/16:3(7Z,10Z,13Z)), prokaryotic [chloroplastMembrane] → holo-[acyl-carrier-protein] [chloroplast] + [GL0301] TG(18:3(9Z,12Z,15Z)/16:3(7Z,10Z,13Z)/18:0) [plastoglobuli]
   Genes: ATTul_0_1G50010 or ATTul_0_3G35710

145. phytyl ester synthase, EC 2.3.1.-
   [FA0706] 18:0-acp [Stearoyl-(acyl-carrier-protein)] [chloroplast] + [GL0201] DG(18:1(9Z)_18:2(9Z,12Z)) [chloroplastMembrane] → holo-[acyl-carrier-protein] [chloroplast] + [GL0301] TG(18:1(9Z)/18:2(9Z,12Z)/18:0) [plastoglobuli]
   Genes: ATTul_0_1G50010 or ATTul_0_3G35710

146. phytyl ester synthase, EC 2.3.1.-
   [FA0706] 18:0-acp [Stearoyl-(acyl-carrier-protein)] [chloroplast] + [GL0201] DG(18:2(9Z,12Z)/18:2(9Z,12Z)) [chloroplastMembrane] → holo-[acyl-carrier-protein] [chloroplast] + [GL0301] TG(18:2(9Z,12Z)/18:2(9Z,12Z)/18:0) [plastoglobuli]
   Genes: ATTul_0_1G50010 or ATTul_0_3G35710

147. phytyl ester synthase, EC 2.3.1.-
   [FA0706] 18:0-acp [Stearoyl-(acyl-carrier-protein)] [chloroplast] + [GL0201] DG(18:2(9Z,12Z)_18:3(9Z,12Z,15Z)) [chloroplastMembrane] → holo-[acyl-carrier-protein] [chloroplast] + [GL0301] TG(18:2(9Z,12Z)/18:3(9Z,12Z,15Z)/18:0) [plastoglobuli]
   Genes: ATTul_0_1G50010 or ATTul_0_3G35710

148. phytyl ester synthase, EC 2.3.1.-
   [FA0706] 18:0-acp [Stearoyl-(acyl-carrier-protein)] [chloroplast] + [GL0201] DG(18:3(9Z,12Z,15Z)/18:3(9Z,12Z,15Z)) [chloroplastMembrane] → holo-[acyl-carrier-protein] [chloroplast] + [GL0301] TG(18:3(9Z,12Z,15Z)/18:3(9Z,12Z,15Z)/18:0) [plastoglobuli]
   Genes: ATTul_0_1G50010 or ATTul_0_3G35710

149. phytyl ester synthase, EC 2.3.1.-
   [FA0706] 18:1(9Z)-acp [Oleoyl-(acyl-carrier-protein)] [chloroplast] + [GL0201] DG(16:0/16:0) [chloroplastMembrane] → holo-[acyl-carrier-protein] [chloroplast] + [GL0301] TG(16:0_16:0_18:1(9Z)) [plastoglobuli]
   Genes: ATTul_0_1G50010 or ATTul_0_3G35710

150. phytyl ester synthase, EC 2.3.1.-
   [FA0706] 18:1(9Z)-acp [Oleoyl-(acyl-carrier-protein)] [chloroplast] + [GL0201] DG(16:1(7Z)_16:0) [chloroplastMembrane] → holo-[acyl-carrier-protein] [chloroplast] + [GL0301] TG(16:0_16:1(7Z)_18:1(9Z)) [plastoglobuli]
   Genes: ATTul_0_1G50010 or ATTul_0_3G35710

151. phytyl ester synthase, EC 2.3.1.-
   [FA0706] 18:1(9Z)-acp [Oleoyl-(acyl-carrier-protein)] [chloroplast] + [GL0201] DG(16:1(7Z)/16:1(7Z)) [chloroplastMembrane] → holo-[acyl-carrier-protein] [chloroplast] + [GL0301] TG(16:1(7Z)_16:1(7Z)_18:1(9Z)) [plastoglobuli]
   Genes: ATTul_0_1G50010 or ATTul_0_3G35710

152. phytyl ester synthase, EC 2.3.1.-
   [FA0706] 18:1(9Z)-acp [Oleoyl-(acyl-carrier-protein)] [chloroplast] + [GL0201] DG(16:1(7Z)_16:2(7Z,10Z)) [chloroplastMembrane] → holo-[acyl-carrier-protein] [chloroplast] + [GL0301] TG(16:1(7Z)_16:2(7Z,10Z)_18:1(9Z)) [plastoglobuli]
   Genes: ATTul_0_1G50010 or ATTul_0_3G35710

Subsystem: lipid remodeling, cold stress